Aminoacyl-tRNA biosynthesis - Treponema pallidum subsp. pertenue Gauthier
KEGG pathway tpg00970
Organism: Treponema pallidum subsp. pertenue Gauthier (Prokaryotes > Bacteria > Spirochaetota > Treponema)
Genes are placed on KEGG's reference pathway by orthology. The organism may not use every step.
Class: Genetic Information Processing > Translation

Reactions:
- L-Tyrosine => L-Tyrosyl-tRNA(Tyr). ATP + L-Tyrosine + tRNA(Tyr) <=> AMP + Diphosphate + L-Tyrosyl-tRNA(Tyr) (R02918, EC 6.1.1.1). Catalysed by tyrosyl-tRNA synthetase: tyrS (TPEGAU_0834).
- L-Alanine => L-Alanyl-tRNA. ATP + L-Alanine + tRNA(Ala) <=> AMP + Diphosphate + L-Alanyl-tRNA (R03038, EC 6.1.1.7). Catalysed by alanyl-tRNA synthetase: alaS (TPEGAU_1017).
- L-Arginine => L-Arginyl-tRNA(Arg). ATP + L-Arginine + tRNA(Arg) <=> AMP + Diphosphate + L-Arginyl-tRNA(Arg) (R03646, EC 6.1.1.19). Catalysed by arginyl-tRNA synthetase: argS (TPEGAU_0831).
- L-Asparagine => L-Asparaginyl-tRNA(Asn). ATP + L-Asparagine + tRNA(Asn) <=> AMP + Diphosphate + L-Asparaginyl-tRNA(Asn) (R03648, EC 6.1.1.22). Catalysed by asparaginyl-tRNA synthetase: asnS (TPEGAU_0609).
- L-Asparaginyl-tRNA(Asn) => L-Aspartyl-tRNA(Asn). L-Asparaginyl-tRNA(Asn) + L-Glutamate + Orthophosphate + ADP <=> L-Aspartyl-tRNA(Asn) + L-Glutamine + ATP + H2O (R04212, EC 6.3.5.6). Catalysed by aspartyl-tRNA(Asn)/glutamyl-tRNA(Gln) amidotransferase subunit A: gatA (TPEGAU_1020); aspartyl-tRNA(Asn)/glutamyl-tRNA(Gln) amidotransferase subunit B: gatB (TPEGAU_1021).
- L-Cysteine => L-Cysteinyl-tRNA(Cys). ATP + L-Cysteine + tRNA(Cys) <=> AMP + Diphosphate + L-Cysteinyl-tRNA(Cys) (R03650, EC 6.1.1.16). Catalysed by cysteinyl-tRNA synthetase: cysS (TPEGAU_0091).
- Glutaminyl-tRNA => L-Glutamyl-tRNA(Gln). Glutaminyl-tRNA + L-Glutamate + Orthophosphate + ADP <=> L-Glutamyl-tRNA(Gln) + L-Glutamine + ATP + H2O (R03905, EC 6.3.5.7). Catalysed by aspartyl-tRNA(Asn)/glutamyl-tRNA(Gln) amidotransferase subunit A: gatA; aspartyl-tRNA(Asn)/glutamyl-tRNA(Gln) amidotransferase subunit B: gatB.
- Glycine => Glycyl-tRNA(Gly). ATP + Glycine + tRNA(Gly) <=> AMP + Diphosphate + Glycyl-tRNA(Gly) (R03654, EC 6.1.1.14). Catalysed by glycyl-tRNA synthetase: glyS (TPEGAU_0672).
- L-Histidine => L-Histidyl-tRNA(His). ATP + L-Histidine + tRNA(His) <=> AMP + Diphosphate + L-Histidyl-tRNA(His) (R03655, EC 6.1.1.21). Catalysed by histidyl-tRNA synthetase: hisS (TPEGAU_0641).
- L-Isoleucine => L-Isoleucyl-tRNA(Ile). ATP + L-Isoleucine + tRNA(Ile) <=> AMP + Diphosphate + L-Isoleucyl-tRNA(Ile) (R03656, EC 6.1.1.5). Catalysed by isoleucyl-tRNA synthetase: ileS (TPEGAU_0452).
- L-Leucine => L-Leucyl-tRNA. ATP + L-Leucine + tRNA(Leu) <=> AMP + Diphosphate + L-Leucyl-tRNA (R03657, EC 6.1.1.4). Catalysed by leucyl-tRNA synthetase: leuS (TPEGAU_0586).
- L-Lysine => L-Lysyl-tRNA. ATP + L-Lysine + tRNA(Lys) <=> AMP + Diphosphate + L-Lysyl-tRNA (R03658, EC 6.1.1.6). Catalysed by lysyl-tRNA synthetase, class I: lysS1 (TPEGAU_0644).
- L-Methionine => L-Methionyl-tRNA. ATP + L-Methionine + tRNA(Met) <=> AMP + Diphosphate + L-Methionyl-tRNA (R03659, EC 6.1.1.10). Catalysed by methionyl-tRNA synthetase: metG (TPEGAU_0798).
- L-Methionyl-tRNA + 10-Formyltetrahydrofolate <=> Tetrahydrofolate + N-Formylmethionyl-tRNA (R03940, EC 2.1.2.9). Catalysed by methionyl-tRNA formyltransferase: fmt (TPEGAU_0756).
- L-Phenylalanine => L-Phenylalanyl-tRNA(Phe). ATP + L-Phenylalanine + tRNA(Phe) <=> AMP + Diphosphate + L-Phenylalanyl-tRNA(Phe) (R03660, EC 6.1.1.20). Catalysed by phenylalanyl-tRNA synthetase alpha chain: pheS (TPEGAU_0973); phenylalanyl-tRNA synthetase beta chain: pheT (TPEGAU_0015).
- L-Proline => L-Prolyl-tRNA(Pro). ATP + L-Proline + tRNA(Pro) <=> AMP + Diphosphate + L-Prolyl-tRNA(Pro) (R03661, EC 6.1.1.15). Catalysed by prolyl-tRNA synthetase: proS (TPEGAU_0160).
- L-Serine => L-Seryl-tRNA(Ser). ATP + L-Serine + tRNA(Ser) <=> AMP + Diphosphate + L-Seryl-tRNA(Ser) (R03662, EC 6.1.1.11). Catalysed by seryl-tRNA synthetase: serS (TPEGAU_0647).
- L-Threonine => L-Threonyl-tRNA(Thr). ATP + L-Threonine + tRNA(Thr) <=> AMP + Diphosphate + L-Threonyl-tRNA(Thr) (R03663, EC 6.1.1.3). Catalysed by threonyl-tRNA synthetase: thrS (TPEGAU_0837).
- L-Tryptophan => L-Tryptophanyl-tRNA(Trp). ATP + L-Tryptophan + tRNA(Trp) <=> AMP + Diphosphate + L-Tryptophanyl-tRNA(Trp) (R03664, EC 6.1.1.2). Catalysed by tryptophanyl-tRNA synthetase: trpS (TPEGAU_0632).
- L-Valine => L-Valyl-tRNA(Val). ATP + L-Valine + tRNA(Val) <=> AMP + Diphosphate + L-Valyl-tRNA(Val) (R03665, EC 6.1.1.9). Catalysed by valyl-tRNA synthetase: valS (TPEGAU_1035).
- L-Aspartate => L-Aspartyl-tRNA(Asp). tRNA(Asp) + L-Aspartate + ATP <=> L-Aspartyl-tRNA(Asp) + Diphosphate + AMP (R05577, EC 6.1.1.12). Catalysed by aspartyl-tRNA synthetase: aspS (TPEGAU_0985).
- L-Glutamate => L-Glutamyl-tRNA(Glu). tRNA(Glu) + L-Glutamate + ATP <=> L-Glutamyl-tRNA(Glu) + Diphosphate + AMP (R05578, EC 6.1.1.17). Catalysed by glutamyl-tRNA synthetase: gltX (TPEGAU_0673).
- L-Serine => L-Seryl-tRNA(Sec). ATP + L-Serine + tRNA(Sec) <=> AMP + Diphosphate + L-Seryl-tRNA(Sec) (R08218, EC 6.1.1.11). Catalysed by seryl-tRNA synthetase: serS.

Other genes on the map:
- TPEGAU_t0012: tRNA-Ile [K14218]
- TPEGAU_t0041: tRNA-Ala [K14218]
- TPEGAU_t0045: tRNA-Ala [K14218]
- TPEGAU_t0003: tRNA-Arg [K14219]
- TPEGAU_t0030: tRNA-Arg [K14219]
- TPEGAU_t0035: tRNA-Arg [K14219]
- TPEGAU_t0031: tRNA-Arg [K14219]
- TPEGAU_t0026: tRNA-Arg [K14219]
- TPEGAU_t0024: tRNA-Asn [K14220]
- TPEGAU_t0028: tRNA-Asp [K14221]
- TPEGAU_t0025: tRNA-Cys [K14222]
- TPEGAU_t0006: tRNA-Gln [K14223]
- TPEGAU_t0018: tRNA-Gln [K14223]
- TPEGAU_t0007: tRNA-Glu [K14224]
- TPEGAU_t0008: tRNA-Glu [K14224]
- TPEGAU_t0017: tRNA-Gly [K14225]
- TPEGAU_t0023: tRNA-Gly [K14225]
- TPEGAU_t0032: tRNA-His [K14226]
- TPEGAU_t0015: tRNA-Ala [K14227]
- TPEGAU_t0040: tRNA-Leu [K14228]
- TPEGAU_t0044: tRNA-Leu [K14228]
- TPEGAU_t0016: tRNA-Leu [K14228]
- TPEGAU_t0022: tRNA-Leu [K14228]
- TPEGAU_t0010: tRNA-Leu [K14228]
- TPEGAU_t0021: tRNA-Lys [K14229]
- TPEGAU_t0039: tRNA-Lys [K14229]
- TPEGAU_t0037: tRNA-Met [K14230]
- TPEGAU_t0029: tRNA-Met [K14230]
- TPEGAU_t0011: tRNA-Met [K14230]
- TPEGAU_t0033: tRNA-Phe [K14231]
- TPEGAU_t0027: tRNA-Pro [K14232]
- TPEGAU_t0034: tRNA-Pro [K14232]
- TPEGAU_t0038: tRNA-Pro [K14232]
- TPEGAU_t0001: tRNA-Ser [K14233]
- TPEGAU_t0002: tRNA-Ser [K14233]
- TPEGAU_t0004: tRNA-Ser [K14233]
- TPEGAU_t0005: tRNA-Ser [K14233]
- TPEGAU_t0013: tRNA-Thr [K14234]
- TPEGAU_t0019: tRNA-Thr [K14234]
- TPEGAU_t0042: tRNA-Thr [K14234]
- TPEGAU_t0014: tRNA-Trp [K14235]
- TPEGAU_t0020: tRNA-Tyr [K14236]
- TPEGAU_t0036: tRNA-Val [K14237]
- TPEGAU_t0009: tRNA-Val [K14237]
- TPEGAU_t0043: tRNA-Val [K14237]
